Alanine, aspartate and glutamate metabolism in Wenzhouxiangella marina
Subsystem of KBase model GCF_001187785.1, a genome-scale metabolic model of Wenzhouxiangella marina. It holds 12 reactions and 16 genes.
The model file names no subsystems; reactions are grouped by the subsystem or pathway that their identifiers have in BiGG, VMH, KEGG or MetaCyc, so a group may be only a fragment of its pathway.

1. (S)-1-pyrroline-5-carboxylate:NAD+ oxidoreductase (rxn00503_c0), EC 1.5.1.12
   2 H2O + NAD + 1-Pyrroline-5-carboxylate <=> NADH + L-Glutamate + H+  (cytosol)
   Genes: WM2015_RS04520 and WM2015_RS08055

2. L-glutamine:D-fructose-6-phosphate isomerase (deaminating) (rxn00555_c0), EC 2.6.1.16
   L-Glutamine + D-fructose-6-phosphate <=> L-Glutamate + D-Glucosamine phosphate  (cytosol)
   Genes: WM2015_RS15030

3. L-Glutamate:NAD+ oxidoreductase (deaminating) (rxn00182_c0), EC 1.4.1.2, 1.4.1.3, 1.4.1.4
   H2O + NAD + L-Glutamate <=> NADH + NH3 + 2-Oxoglutarate + H+  (cytosol)
   Genes: WM2015_RS06945 or WM2015_RS08770

4. L-Glutamate:NADP+ oxidoreductase (deaminating) (rxn00184_c0), EC 1.4.1.3, 1.4.1.4
   H2O + NADP + L-Glutamate <=> NADPH + NH3 + 2-Oxoglutarate + H+  (cytosol)
   Genes: WM2015_RS08770

5. L-Aspartate:2-oxoglutarate aminotransferase (rxn00260_c0), EC 2.6.1.1
   2-Oxoglutarate + L-Aspartate <=> L-Glutamate + Oxaloacetate  (cytosol)
   Genes: WM2015_RS10955 and WM2015_RS09955 and WM2015_RS00510

6. L-Glutamate:ammonia ligase (ADP-forming) (rxn00187_c0), EC 6.3.1.2
   ATP + NH3 + L-Glutamate => ADP + Phosphate + L-Glutamine + H+  (cytosol)
   Genes: WM2015_RS13985

7. L-aspartate:L-glutamine amido-ligase (AMP-forming) (rxn00416_c0), EC 6.3.5.4
   H2O + ATP + L-Aspartate + L-Glutamine => PPi + AMP + L-Glutamate + 2 H+ + L-Asparagine  (cytosol)
   Genes: WM2015_RS12460

8. L-Glutamate:NADP+ oxidoreductase (transaminating) (rxn00085_c0), EC 1.4.1.13
   NADP + 2 L-Glutamate <=> NADPH + 2-Oxoglutarate + L-Glutamine + H+  (cytosol)
   Genes: WM2015_RS05185 and WM2015_RS05180

9. L-Glutamine amidohydrolase (rxn00189_c0), EC 3.5.1.2, 3.5.1.38, 6.3.5.4
   H2O + L-Glutamine => NH3 + L-Glutamate  (cytosol)
   Genes: WM2015_RS09965

10. L-Alanine:NAD+ oxidoreductase (deaminating) (rxn00278_c0), EC 1.4.1.1
   H2O + NAD + L-Alanine <=> NADH + NH3 + Pyruvate + H+  (cytosol)
   Genes: WM2015_RS07300

11. L-Citrulline:L-aspartate ligase (AMP-forming) (rxn01434_c0), EC 6.3.4.5
   ATP + L-Aspartate + Citrulline <=> PPi + AMP + 2 H+ + L-Argininosuccinate  (cytosol)
   Genes: WM2015_RS00915

12. 2-(Nomega-L-arginino)succinate arginine-lyase (fumarate-forming) (rxn00802_c0), EC 4.3.2.1
   L-Argininosuccinate <=> L-Arginine + Fumarate  (cytosol)
   Genes: WM2015_RS00935